Pyrimidine synthesis in an organism or community that the file does not name
Subsystem of Leaf67 (apachecolab/GEM-Generation-Pipeline), a genome-scale metabolic model of an organism or community that the file does not name. It holds 10 reactions and 15 genes.

1. Dihydoorotic acid dehydrogenase (quinone8)
   (S)-Dihydroorotate + Ubiquinone-8 → Orotate + Ubiquinol-8  (cytosol)
   Genes: WP_056004541.1

2. Orotate phosphoribosyltransferase, EC 2.4.2.10
   Orotidine 5'-phosphate + Diphosphate ⇌ Orotate + 5-Phospho-alpha-D-ribose 1-diphosphate  (cytosol)
   Genes: WP_055997364.1

3. Fumarate dependent DHORD, EC 1.3.98.1
   (S)-Dihydroorotate + Fumarate → Orotate + Succinate  (cytosol)
   Genes: WP_056004541.1

4. Orotidine-5'-phosphate decarboxylase, EC 4.1.1.23
   H+ + Orotidine 5'-phosphate → CO_2 + UMP  (cytosol)
   Genes: WP_055999785.1

5. Pseudouridylate synthase
   Alpha-D-Ribose 5-phosphate + Uracil → H_2O + Pseudouridine 5 phosphate  (cytosol)
   Genes: WP_055994894.1 or WP_056003394.1

6. Carbamoyl-phosphate synthase (glutamine-hydrolysing), EC 6.3.5.5
   2 ATP + L-Glutamine + H_2O + Bicarbonate → 2 ADP + Carbamoyl phosphate + L-Glutamate + 2 H+ + Phosphate  (cytosol)
   Genes: WP_056004120.1 or WP_056004123.1 or (WP_056004120.1 and WP_056004123.1)

7. Aspartate carbamoyltransferase, EC 2.1.3.2
   L-Aspartate + Carbamoyl phosphate → N-Carbamoyl-L-aspartate + H+ + Phosphate  (cytosol)
   Genes: WP_055994651.1

8. Dihydroorotase, EC 3.5.2.3
   (S)-Dihydroorotate + H_2O ⇌ N-Carbamoyl-L-aspartate + H+  (cytosol)
   Genes: WP_055994652.1 or WP_056001033.1 or WP_082449942.1

9. CTP synthase (glutamine), EC 6.3.4.2
   ATP + L-Glutamine + H_2O + UTP → ADP + CTP + L-Glutamate + 2 H+ + Phosphate  (cytosol)
   Genes: WP_055994959.1

10. YUMP synthetase
   Alpha-D-Ribose 5-phosphate + Uracil ⇌ H_2O + Pseudouridine 5 phosphate  (cytosol)
   Genes: WP_055999234.1 or WP_055999518.1 or (WP_055994894.1 and WP_056000280.1)

Genes: WP_055994651.1, WP_056004120.1, WP_056004123.1, WP_055994959.1, WP_056004541.1, WP_055994652.1, WP_056001033.1, WP_082449942.1, WP_055999785.1, WP_055997364.1, WP_055994894.1, WP_056003394.1, WP_055999234.1, WP_055999518.1, WP_056000280.1